A KEGG organism pathway
Organism: Streptomyces roseirectus (Prokaryotes > Bacteria > Actinomycetota > Streptomyces) (part 5 of 10)
Projected from a reference pathway through KEGG orthologs, so not all of it need apply to this organism.

[Reaction sequence 71 (genes listed for only part of it)]
(4) trans-3-Hydroxycinnamate <=> trans-2,3-Dihydroxycinnamate. trans-3-Hydroxycinnamate + Oxygen + NADH + H+ <=> trans-2,3-Dihydroxycinnamate + H2O + NAD+ (R06787, EC 1.14.13.127). Catalysed by 3-(3-hydroxy-phenyl)propionate hydroxylase: IAG44_10345, IAG44_36120.
(5) trans-2,3-Dihydroxycinnamate <=> 2-Hydroxy-6-ketononatrienedioate. Reaction R06788. No gene is listed for this step.
(6) 2-Hydroxy-6-ketononatrienedioate <=> 2-Hydroxy-2,4-pentadienoate. 2-Hydroxy-6-ketononatrienedioate + H2O <=> 2-Hydroxy-2,4-pentadienoate + Fumarate (R06789, EC 3.7.1.14). Catalysed by 2-hydroxy-6-oxonona-2,4-dienedioate hydrolase: IAG44_02095.
(7) 2-Hydroxy-2,4-pentadienoate <=> 4-Hydroxy-2-oxopentanoate. Reaction R02601 (IAG44_01295, IAG44_02030), as in step 5 of reaction sequence 62.
(8) 4-Hydroxy-2-oxopentanoate <=> Acetaldehyde. Reaction R00750 (dmpG, IAG44_01910, IAG44_17905), as in step 6 of reaction sequence 62.
(9) Acetaldehyde <=> Acetyl-CoA. Reaction R00228 (adhE, IAG44_01290, IAG44_02035), as in step 7 of reaction sequence 62.

[Reaction sequence 72 (genes listed for only part of it)]
(1) p-Xylene <=> 4-Methylbenzyl alcohol. Reaction R05288. No gene is listed for this step.
(2) 4-Methylbenzyl alcohol <=> p-Tolualdehyde. 4-Methylbenzyl alcohol + NAD+ <=> p-Tolualdehyde + NADH + H+ (R05282, EC 1.1.1.90). Catalysed by aryl-alcohol dehydrogenase: IAG44_34845, IAG44_36775.
(3) p-Tolualdehyde <=> Toluate. p-Tolualdehyde + NADP+ + H2O <=> Toluate + NADPH + H+ (R05289, EC 1.2.1.28). Catalysed by benzaldehyde dehydrogenase (NAD): IAG44_35985, IAG44_41030.
(4) New starting compound: o-Xylene <=> 2-Methylbenzyl alcohol. Reaction R05442. No gene is listed for this step.
(5) 2-Methylbenzyl alcohol <=> 2-Methylbenzaldehyde. 2-Methylbenzyl alcohol + NAD+ <=> 2-Methylbenzaldehyde + NADH + H+ (R05348, EC 1.1.1.90). Catalysed by aryl-alcohol dehydrogenase: IAG44_34845, IAG44_36775.
(6) 2-Methylbenzaldehyde <=> o-Toluate. 2-Methylbenzaldehyde + NADP+ + H2O <=> o-Toluate + NADPH + H+ (R05663, EC 1.2.1.28). Catalysed by benzaldehyde dehydrogenase (NAD): IAG44_35985, IAG44_41030.
(7) New starting compound: m-Xylene <=> 3-Methylbenzyl alcohol. Reaction R05443. No gene is listed for this step.
(8) 3-Methylbenzyl alcohol <=> 3-Methylbenzaldehyde. 3-Methylbenzyl alcohol + NAD+ <=> 3-Methylbenzaldehyde + NADH + H+ (R05347, EC 1.1.1.90). Catalysed by aryl-alcohol dehydrogenase: IAG44_34845, IAG44_36775.
(9) 3-Methylbenzaldehyde <=> m-Methylbenzoate. 3-Methylbenzaldehyde + NADP+ + H2O <=> m-Methylbenzoate + NADPH + H+ (R05664, EC 1.2.1.28). Catalysed by benzaldehyde dehydrogenase (NAD): IAG44_35985, IAG44_41030.

[Reaction sequence 73 (genes listed for only part of it)]
(1) L-Tryptophan <=> L-Formylkynurenine. L-Tryptophan + Oxygen <=> L-Formylkynurenine (R00678, EC 1.13.11.11, 1.13.11.52). Catalysed by tryptophan 2,3-dioxygenase: IAG44_18510; indoleamine 2,3-dioxygenase: IAG44_01315.
(2) L-Formylkynurenine <=> L-Kynurenine. Reaction R01959. No gene is listed for this step.
(3) L-Kynurenine <=> 3-Hydroxy-L-kynurenine. Reaction R01960. No gene is listed for this step.
(4) 3-Hydroxy-L-kynurenine <=> 3-Hydroxyanthranilate. 3-Hydroxy-L-kynurenine + H2O <=> 3-Hydroxyanthranilate + L-Alanine (R02668, EC 3.7.1.3). Catalysed by kynureninase: IAG44_00565, kynU (IAG44_01310), kynU (IAG44_18505).
(5) 3-Hydroxyanthranilate <=> 2-Amino-3-carboxymuconate semialdehyde. 3-Hydroxyanthranilate + Oxygen <=> 2-Amino-3-carboxymuconate semialdehyde (R02665, EC 1.13.11.6). Catalysed by 3-hydroxyanthranilate 3,4-dioxygenase: IAG44_01270.
(6) 2-Amino-3-carboxymuconate semialdehyde <=> Quinolinate. Quinolinate + H2O <=> 2-Amino-3-carboxymuconate semialdehyde (R04293). Non-enzymatic.
(7) Quinolinate <=> Nicotinate D-ribonucleotide. Reaction R03348 (IAG44_17280), as in step 3 of reaction sequence 30.
(8) Nicotinate D-ribonucleotide <=> Deamino-NAD+. Reaction R03005 (IAG44_27275), as in step 4 of reaction sequence 30.
(9) Deamino-NAD+ <=> NAD+. Reaction R00257 (IAG44_28935), as in step 5 of reaction sequence 30.

[Reaction sequence 74 (genes listed for only part of it)]
(1) Sulfur-carrier protein <=> Adenylyl-[sulfur-carrier protein]. Reaction R07459. No gene is listed for this step.
(2) Adenylyl-[sulfur-carrier protein] <=> Thiocarboxy-[sulfur-carrier protein]. Reaction R07461. No gene is listed for this step.
(3) New starting compound: Glycine <=> Iminoglycine. Glycine + Oxygen <=> Iminoglycine + Hydrogen peroxide (R07463, EC 1.4.3.19). Catalysed by glycine oxidase: thiO (IAG44_29655).
(4) 1-Deoxy-D-xylulose 5-phosphate + Iminoglycine + Thiocarboxy-[sulfur-carrier protein] <=> 2-[(2R,5Z)-2-Carboxy-4-methylthiazol-5(2H)-ylidene]ethyl phosphate. 1-Deoxy-D-xylulose 5-phosphate + Iminoglycine + Thiocarboxy-[sulfur-carrier protein] <=> 2-[(2R,5Z)-2-Carboxy-4-methylthiazol-5(2H)-ylidene]ethyl phosphate + Sulfur-carrier protein + 2 H2O (R10247, EC 2.8.1.10). Catalysed by thiazole synthase: IAG44_29645.
(5) 2-[(2R,5Z)-2-Carboxy-4-methylthiazol-5(2H)-ylidene]ethyl phosphate <=> 2-(2-Carboxy-4-methylthiazol-5-yl)ethyl phosphate. Reaction R09977. No gene is listed for this step.
(6) New starting compound: Aminoimidazole ribotide <=> 4-Amino-2-methyl-5-(phosphooxymethyl)pyrimidine. Aminoimidazole ribotide + S-Adenosyl-L-methionine <=> 4-Amino-2-methyl-5-(phosphooxymethyl)pyrimidine + 5'-Deoxyadenosine + L-Methionine + Formate + CO (R03472, EC 4.1.99.17). Catalysed by phosphomethylpyrimidine synthase: thiC (IAG44_20950).
(7) 4-Amino-2-methyl-5-(phosphooxymethyl)pyrimidine <=> 4-Amino-5-hydroxymethyl-2-methylpyrimidine diphosphate. ATP + 4-Amino-2-methyl-5-(phosphooxymethyl)pyrimidine <=> ADP + 4-Amino-5-hydroxymethyl-2-methylpyrimidine diphosphate (R04509, EC 2.7.4.7). Catalysed by hydroxymethylpyrimidine/phosphomethylpyrimidine kinase: thiD (IAG44_11195).
(8) 4-Amino-5-hydroxymethyl-2-methylpyrimidine diphosphate + 2-(2-Carboxy-4-methylthiazol-5-yl)ethyl phosphate <=> Thiamin monophosphate. 4-Amino-5-hydroxymethyl-2-methylpyrimidine diphosphate + 2-(2-Carboxy-4-methylthiazol-5-yl)ethyl phosphate <=> Thiamin monophosphate + Diphosphate + CO2 (R10712, EC 2.5.1.3). Catalysed by thiamine-phosphate pyrophosphorylase: IAG44_29675.
(9) Thiamin monophosphate <=> Thiamin diphosphate. ATP + Thiamin monophosphate <=> ADP + Thiamin diphosphate (R00617, EC 2.7.4.16). Catalysed by thiamine-monophosphate kinase: IAG44_11200.

[Reaction sequence 75 (genes listed for only part of it)]
(1) GTP <=> Formamidopyrimidine nucleoside triphosphate. Reaction R00428 (folE, IAG44_36330), as in step 1 of reaction sequence 3.
(2) Formamidopyrimidine nucleoside triphosphate <=> 2,5-Diaminopyrimidine nucleoside triphosphate. Reaction R05046 (folE, IAG44_36330), as in step 2 of reaction sequence 3.
(3) 2,5-Diaminopyrimidine nucleoside triphosphate <=> 2,5-Diamino-6-(5'-triphosphoryl-3',4'-trihydroxy-2'-oxopentyl)-amino-4-oxopyrimidine. Reaction R05048 (folE, IAG44_36330), as in step 3 of reaction sequence 3.
(4) 2,5-Diamino-6-(5'-triphosphoryl-3',4'-trihydroxy-2'-oxopentyl)-amino-4-oxopyrimidine <=> 7,8-Dihydroneopterin 3'-triphosphate. Reaction R04639 (folE, IAG44_36330), as in step 4 of reaction sequence 3.
(5) 7,8-Dihydroneopterin 3'-triphosphate <=> 6-Carboxy-5,6,7,8-tetrahydropterin. 7,8-Dihydroneopterin 3'-triphosphate + H2O <=> 6-Carboxy-5,6,7,8-tetrahydropterin + Acetaldehyde + Triphosphate (R09959, EC 4.1.2.50). Catalysed by 6-pyruvoyltetrahydropterin/6-carboxytetrahydropterin synthase: IAG44_36320.
(6) 6-Carboxy-5,6,7,8-tetrahydropterin <=> 7-Carboxy-7-carbaguanine. Reaction R10002. No gene is listed for this step.
(7) 7-Carboxy-7-carbaguanine <=> 7-Cyano-7-carbaguanine. 2 ATP + Ammonia + 7-Carboxy-7-carbaguanine <=> 2 AMP + 2 Diphosphate + 7-Cyano-7-carbaguanine (R09978, EC 6.3.4.20). Catalysed by 7-cyano-7-deazaguanine synthase: queC (IAG44_36350).
(8) 7-Cyano-7-carbaguanine <=> 7-Aminomethyl-7-carbaguanine. Reaction R07605. No gene is listed for this step.

[Reaction sequence 76 (genes listed for only part of it)]
(1) L-Tryptophan <=> L-Formylkynurenine. Reaction R00678 (IAG44_18510, IAG44_01315), as in step 1 of reaction sequence 73.
(2) L-Formylkynurenine <=> L-Kynurenine. Reaction R01959. No gene is listed for this step.
(3) L-Kynurenine <=> 3-Hydroxy-L-kynurenine. Reaction R01960. No gene is listed for this step.
(4) 3-Hydroxy-L-kynurenine <=> 3-Hydroxyanthranilate. Reaction R02668 (IAG44_00565, kynU), as in step 4 of reaction sequence 73.
(5) 3-Hydroxyanthranilate <=> 2-Amino-3-carboxymuconate semialdehyde. Reaction R02665 (IAG44_01270), as in step 5 of reaction sequence 73.
(6) 2-Amino-3-carboxymuconate semialdehyde <=> 2-Aminomuconate semialdehyde. 2-Amino-3-carboxymuconate semialdehyde <=> 2-Aminomuconate semialdehyde + CO2 (R04323, EC 4.1.1.45). Catalysed by aminocarboxymuconate-semialdehyde decarboxylase: IAG44_01265.
(7) 2-Aminomuconate semialdehyde <=> 2-Aminomuconate. 2-Aminomuconate semialdehyde + NAD+ + H2O <=> 2-Aminomuconate + H+ + NADH (R03889, EC 1.2.1.32). Catalysed by aminomuconate-semialdehyde/2-hydroxymuconate-6-semialdehyde dehydrogenase: IAG44_01300, IAG44_38980.

[Reaction sequence 77]
(1) L-Valine <=> 3-Methyl-2-oxobutanoic acid. Reaction R01214 (IAG44_01900, IAG44_11420, IAG44_32860), as in step 5 of reaction sequence 5.
(2) 3-Methyl-2-oxobutanoic acid <=> 2-Dehydropantoate. 5,10-Methylenetetrahydrofolate + 3-Methyl-2-oxobutanoic acid + H2O <=> Tetrahydrofolate + 2-Dehydropantoate (R01226, EC 2.1.2.11). Catalysed by 3-methyl-2-oxobutanoate hydroxymethyltransferase: panB (IAG44_28930).
(3) 2-Dehydropantoate <=> (R)-Pantoate. (R)-Pantoate + NADP+ <=> 2-Dehydropantoate + NADPH + H+ (R02472, EC 1.1.1.169). Catalysed by 2-dehydropantoate 2-reductase: IAG44_08610, IAG44_28345.
(4) New starting compound: L-Aspartate <=> beta-Alanine. L-Aspartate <=> beta-Alanine + CO2 (R00489, EC 4.1.1.15). Catalysed by glutamate decarboxylase: IAG44_38180.
(5) (R)-Pantoate + beta-Alanine <=> Pantothenate. ATP + (R)-Pantoate + beta-Alanine <=> AMP + Diphosphate + Pantothenate (R02473, EC 6.3.2.1). Catalysed by pantoate--beta-alanine ligase: IAG44_17290.

[Reaction sequence 78 (genes listed for only part of it)]
(1) D-Glucose 1-phosphate <=> ADP-glucose. ATP + D-Glucose 1-phosphate <=> Diphosphate + ADP-glucose (R00948, EC 2.7.7.27). Catalysed by glucose-1-phosphate adenylyltransferase: glgC (IAG44_35040).
(2) ADP-glucose <=> Amylose. Reaction R02421. No gene is listed for this step.
(3) Amylose <=> Starch (R02110, EC 2.4.1.18). Catalysed by 1,4-alpha-glucan branching enzyme: glgB (IAG44_11950).
(4) Starch <=> Maltodextrin. Starch + n H2O <=> (n+1) Maltodextrin (R11261, EC 3.2.1.68). Catalysed by isoamylase: glgX (IAG44_08665), glgX (IAG44_11845).
(5) Maltodextrin <=> 1-alpha-D-[(1->4)-alpha-D-Glucosyl](n-1)-alpha-D-glucopyranoside (R01824, EC 5.4.99.15). Catalysed by (1->4)-alpha-D-glucan 1-alpha-D-glucosylmutase: treY (IAG44_08670).
(6) 1-alpha-D-[(1->4)-alpha-D-Glucosyl](n-1)-alpha-D-glucopyranoside <=> alpha,alpha-Trehalose. 1-alpha-D-[(1->4)-alpha-D-Glucosyl](n-1)-alpha-D-glucopyranoside + H2O <=> alpha,alpha-Trehalose + Maltodextrin (R11256, EC 3.2.1.141). Catalysed by maltooligosyltrehalose trehalohydrolase: treZ (IAG44_08690).

[Reaction sequence 79 (genes listed for only part of it)]
(1) Betaine <=> N,N-Dimethylglycine. Reaction R13016. No gene is listed for this step.
(2) N,N-Dimethylglycine <=> Sarcosine. N,N-Dimethylglycine + Tetrahydrofolate + Oxygen <=> Sarcosine + 5,10-Methylenetetrahydrofolate + Hydrogen peroxide (R01564, EC 1.5.3.10). Catalysed by dimethylglycine oxidase: IAG44_37905.
(3) Sarcosine <=> Glycine. Sarcosine + H2O + Oxygen <=> Glycine + Formaldehyde + Hydrogen peroxide (R00610, EC 1.5.3.1). Catalysed by sarcosine oxidase, subunit alpha: IAG44_00490; sarcosine oxidase, subunit beta: IAG44_00500; sarcosine oxidase, subunit delta: IAG44_00495; sarcosine oxidase, subunit gamma: IAG44_00485. Alternatively: Sarcosine + Tetrahydrofolate + Oxygen <=> Glycine + 5,10-Methylenetetrahydrofolate + Hydrogen peroxide (R12967, EC 1.5.3.24). Catalysed by sarcosine oxidase, subunit alpha: IAG44_00490; sarcosine oxidase, subunit beta: IAG44_00500; sarcosine oxidase, subunit delta: IAG44_00495; sarcosine oxidase, subunit gamma: IAG44_00485.
(4) Glycine <=> L-Serine. 5,10-Methylenetetrahydrofolate + Glycine + H2O <=> Tetrahydrofolate + L-Serine (R00945, EC 2.1.2.1). Catalysed by glycine hydroxymethyltransferase: IAG44_00505, IAG44_11725, IAG44_12460, IAG44_15210.
(5) L-Serine <=> Pyruvate. L-Serine <=> Pyruvate + Ammonia (R00220, EC 4.3.1.17, 4.3.1.19). Catalysed by L-serine dehydratase: IAG44_02105, IAG44_11730; threonine dehydratase: IAG44_14510.

[Reaction sequence 80 (genes listed for only part of it)]
(1) L-Lysine <=> Cadaverine. L-Lysine <=> Cadaverine + CO2 (R00462, EC 4.1.1.18). Catalysed by lysine decarboxylase: desA (IAG44_26045).
(2) Cadaverine <=> 5-Aminopentanal. Cadaverine + 2-Oxoglutarate <=> 5-Aminopentanal + L-Glutamate (R12214, EC 2.6.1.82). Catalysed by putrescine aminotransferase: IAG44_05465.
(3) 5-Aminopentanal <=> 5-Aminopentanoate. Reaction R12215. No gene is listed for this step.
(4) 5-Aminopentanoate <=> 5-Oxopentanoate. Reaction R02274 (IAG44_01790, gabT), as in step 3 of reaction sequence 63.
(5) 5-Oxopentanoate <=> Glutarate. Reaction R02401 (IAG44_15510, IAG44_34410), as in step 4 of reaction sequence 63.
(6) Glutarate + 2-Oxoglutarate <=> (S)-2-Hydroxyglutarate + Succinate. Reaction R12216. No gene is listed for this step.
(7) (S)-2-Hydroxyglutarate <=> 2-Oxoglutarate. Reaction R12217 (lhgO), as in step 6 of reaction sequence 63.

[Reaction sequence 81 (genes listed for only part of it)]
(1) Uracil <=> 5,6-Dihydrouracil. Reaction R00978 or R00977. No gene is listed for this step.
(2) 5,6-Dihydrouracil <=> 3-Ureidopropionate. 5,6-Dihydrouracil + H2O <=> 3-Ureidopropionate (R02269, EC 3.5.2.2). Catalysed by dihydropyrimidinase: hydA (IAG44_07620).
(3) 3-Ureidopropionate <=> beta-Alanine. 3-Ureidopropionate + H2O <=> beta-Alanine + CO2 + Ammonia (R00905, EC 3.5.1.6). Catalysed by beta-ureidopropionase: IAG44_07625, IAG44_07640; beta-ureidopropionase / N-carbamoyl-L-amino-acid hydrolase: IAG44_24690.
(4) New starting compound: Thymine <=> (R)-5,6-Dihydrothymine. Reaction R01415 or R11026. No gene is listed for this step.
(5) (R)-5,6-Dihydrothymine <=> (R)-3-Ureidoisobutyrate. (R)-5,6-Dihydrothymine + H2O <=> (R)-3-Ureidoisobutyrate (R03055, EC 3.5.2.2). Catalysed by dihydropyrimidinase: hydA.
(6) (R)-3-Ureidoisobutyrate <=> (R)-3-Amino-2-methylpropanoate. (R)-3-Ureidoisobutyrate + H2O <=> (R)-3-Amino-2-methylpropanoate + CO2 + Ammonia (R04666, EC 3.5.1.6). Catalysed by beta-ureidopropionase: IAG44_07625, IAG44_07640; beta-ureidopropionase / N-carbamoyl-L-amino-acid hydrolase: IAG44_24690.

[Reaction sequence 82 (genes listed for only part of it)]
(1) L-Tyrosine <=> 3-(4-Hydroxyphenyl)pyruvate. L-Tyrosine + 2-Oxoglutarate <=> 3-(4-Hydroxyphenyl)pyruvate + L-Glutamate (R00734, EC 2.6.1.1, 2.6.1.9). Catalysed by aspartate aminotransferase: IAG44_16160; histidinol-phosphate aminotransferase: hisC, IAG44_29935, IAG44_31115.
(2) 3-(4-Hydroxyphenyl)pyruvate <=> Homogentisate. 3-(4-Hydroxyphenyl)pyruvate + Oxygen <=> Homogentisate + CO2 (R02521, EC 1.13.11.27). Catalysed by 4-hydroxyphenylpyruvate dioxygenase: hppD (IAG44_42075).
(3) Homogentisate <=> 4-Maleylacetoacetate. Homogentisate + Oxygen <=> 4-Maleylacetoacetate (R02519, EC 1.13.11.5). Catalysed by homogentisate 1,2-dioxygenase: hmgA (IAG44_31835).
(4) 4-Maleylacetoacetate <=> 4-Fumarylacetoacetate. Reaction R03181. No gene is listed for this step.
(5) 4-Fumarylacetoacetate <=> Acetoacetate + Fumarate. Acetoacetate + Fumarate <=> 4-Fumarylacetoacetate + H2O (R01364, EC 3.7.1.2). Catalysed by fumarylacetoacetase: fahA (IAG44_42070).

[Reaction sequence 83 (genes listed for only part of it)]
(1) Acetyl-CoA <=> Malonyl-CoA. ATP + Acetyl-CoA + HCO3- <=> ADP + Orthophosphate + Malonyl-CoA (R00742, EC 6.4.1.2). Catalysed by acetyl-CoA carboxylase, biotin carboxylase subunit: IAG44_38030; acetyl-CoA carboxylase biotin carboxyl carrier protein: IAG44_38025; acetyl-CoA/propionyl-CoA/long-chain acyl-CoA carboxylase, biotin carboxylase, biotin carboxyl carrier protein: IAG44_14720, IAG44_41415.
(2) Malonyl-CoA <=> Malonyl-[acyl-carrier protein]. Malonyl-CoA + Acyl-carrier protein <=> CoA + Malonyl-[acyl-carrier protein] (R01626, EC 2.3.1.39). Catalysed by [acyl-carrier-protein] S-malonyltransferase: IAG44_28195, IAG44_35885, IAG44_37650.
(3) From the substrate of step 1: Acetyl-CoA <=> Acetyl-[acyl-carrier protein]. Reaction R01624. No gene is listed for this step.
(4) Acetyl-[acyl-carrier protein] + Malonyl-[acyl-carrier protein] <=> Acetoacetyl-[acp]. Acetyl-[acyl-carrier protein] + Malonyl-[acyl-carrier protein] <=> Acetoacetyl-[acp] + CO2 + Acyl-carrier protein (R04355, EC 2.3.1.179). Catalysed by 3-oxoacyl-[acyl-carrier-protein] synthase II: IAG44_20145, IAG44_28180.
  Alternative to steps 3-4: Acetyl-CoA + Malonyl-[acyl-carrier protein] <=> Acetoacetyl-[acp]. Acetyl-CoA + Malonyl-[acyl-carrier protein] <=> Acetoacetyl-[acp] + CoA + CO2 (R10707, EC 2.3.1.180). Catalysed by 3-oxoacyl-[acyl-carrier-protein] synthase III: IAG44_07125, IAG44_20140, IAG44_28190, IAG44_38410.

[Reaction sequence 84 (genes listed for only part of it)]
(1) D-Gluconic acid <=> 2-Dehydro-3-deoxy-D-gluconate. Reaction R01538. No gene is listed for this step.
(2) 2-Dehydro-3-deoxy-D-gluconate <=> 2-Dehydro-3-deoxy-6-phospho-D-gluconate. ATP + 2-Dehydro-3-deoxy-D-gluconate <=> ADP + 2-Dehydro-3-deoxy-6-phospho-D-gluconate (R01541, EC 2.7.1.45). Catalysed by 2-dehydro-3-deoxygluconokinase: IAG44_00165.
(3) 2-Dehydro-3-deoxy-6-phospho-D-gluconate <=> D-Glyceraldehyde 3-phosphate + Pyruvate (R05605, EC 4.1.2.14). Catalysed by 2-dehydro-3-deoxyphosphogluconate aldolase / (4S)-4-hydroxy-2-oxoglutarate aldolase: IAG44_00160, eda (IAG44_08890).
(4) D-Glyceraldehyde 3-phosphate <=> 3-Phospho-D-glyceroyl phosphate. Reaction R01061 (gap, IAG44_04590), as in step 6 of reaction sequence 7.
(5) 3-Phospho-D-glyceroyl phosphate <=> 3-Phospho-D-glycerate. Reaction R01512 (IAG44_30570, pgk), as in step 7 of reaction sequence 7.

[Reaction sequence 85 (genes listed for only part of it)]
(1) GTP <=> (8S)-3',8-Cyclo-7,8-dihydroguanosine 5'-triphosphate. GTP + S-Adenosyl-L-methionine + Reduced acceptor <=> (8S)-3',8-Cyclo-7,8-dihydroguanosine 5'-triphosphate + 5'-Deoxyadenosine + L-Methionine + Acceptor (R09394, EC 4.1.99.22). Catalysed by GTP 3',8-cyclase: moaA (IAG44_31310).
(2) (8S)-3',8-Cyclo-7,8-dihydroguanosine 5'-triphosphate <=> Precursor Z. (8S)-3',8-Cyclo-7,8-dihydroguanosine 5'-triphosphate + H2O <=> Precursor Z + Diphosphate (R11372, EC 4.6.1.17). Catalysed by cyclic pyranopterin monophosphate synthase: moaC (IAG44_23875).
(3) Precursor Z <=> Molybdopterin. Precursor Z + 2 Thiocarboxy-[sulfur-carrier protein] <=> Molybdopterin + 2 Sulfur-carrier protein (R09395, EC 2.8.1.12). Catalysed by molybdopterin synthase catalytic subunit: IAG44_13310.
(4) Molybdopterin <=> Adenylated molybdopterin. Reaction R09726. No gene is listed for this step.
(5) Adenylated molybdopterin <=> Molybdoenzyme molybdenum cofactor. Adenylated molybdopterin + Molybdate <=> Molybdoenzyme molybdenum cofactor + AMP + H2O (R09735, EC 2.10.1.1). Catalysed by molybdopterin molybdotransferase: IAG44_19780, IAG44_23870.

[Reaction sequence 86]
(1) Chorismate <=> Prephenate (R01715, EC 5.4.99.5). Catalysed by chorismate mutase: IAG44_30115; chorismate mutase: IAG44_10700, IAG44_15490.
(2) Prephenate <=> Phenylpyruvate. Prephenate <=> Phenylpyruvate + H2O + CO2 (R01373, EC 4.2.1.51). Catalysed by prephenate dehydratase: pheA (IAG44_07715), pheA (IAG44_21065).
(3) Phenylpyruvate <=> L-Phenylalanine. L-Phenylalanine + 2-Oxoglutarate <=> Phenylpyruvate + L-Glutamate (R00694, EC 2.6.1.1, 2.6.1.9). Catalysed by aspartate aminotransferase: IAG44_16160; histidinol-phosphate aminotransferase: hisC, IAG44_29935, IAG44_31115.

[Reaction sequence 87 (genes listed for only part of it)]
(1) Tetrahydrofolate <=> 5,10-Methylenetetrahydrofolate. Reaction R00945 (IAG44_00505, IAG44_11725, IAG44_12460, IAG44_15210), as in step 4 of reaction sequence 79.
(2) 5,10-Methylenetetrahydrofolate <=> 5,10-Methenyltetrahydrofolate. 5,10-Methylenetetrahydrofolate + NADP+ <=> 5,10-Methenyltetrahydrofolate + NADPH (R01220, EC 1.5.1.5). Catalysed by methylenetetrahydrofolate dehydrogenase (NADP+) / methenyltetrahydrofolate cyclohydrolase: IAG44_15325, IAG44_37175, IAG44_37910.
(3) 5,10-Methenyltetrahydrofolate <=> 10-Formyltetrahydrofolate. 5,10-Methenyltetrahydrofolate + H2O <=> 10-Formyltetrahydrofolate + H+ (R01655, EC 3.5.4.9). Catalysed by methylenetetrahydrofolate dehydrogenase (NADP+) / methenyltetrahydrofolate cyclohydrolase: IAG44_15325, IAG44_37175, IAG44_37910.
(4) 10-Formyltetrahydrofolate <=> Tetrahydrofolate. Reaction R00943. No gene is listed for this step.

[Reaction sequence 88 (genes listed for only part of it)]
(1) L-Histidine <=> Urocanate. L-Histidine <=> Urocanate + Ammonia (R01168, EC 4.3.1.3). Catalysed by histidine ammonia-lyase: IAG44_03535, IAG44_08805, hutH (IAG44_14665).
(2) Urocanate <=> 4-Imidazolone-5-propanoate. 4-Imidazolone-5-propanoate <=> Urocanate + H2O (R02914, EC 4.2.1.49). Catalysed by urocanate hydratase: IAG44_24685.
(3) 4-Imidazolone-5-propanoate <=> N-Formimino-L-glutamate. 4-Imidazolone-5-propanoate + H2O <=> N-Formimino-L-glutamate (R02288, EC 3.5.2.7). Catalysed by imidazolonepropionase: IAG44_24700.
(4) N-Formimino-L-glutamate <=> N-Formyl-L-glutamate. Reaction R02286. No gene is listed for this step.
(5) N-Formyl-L-glutamate <=> L-Glutamate. Reaction R00525. No gene is listed for this step.

[Reaction sequence 89 (genes listed for only part of it)]
(1) Pyruvate <=> (R)-2-Methylmalate. Reaction R07399. No gene is listed for this step.
(2) (R)-2-Methylmalate <=> 2-Methylmaleate. (R)-2-Methylmalate <=> 2-Methylmaleate + H2O (R03896, EC 4.2.1.35). Catalysed by 3-isopropylmalate/(R)-2-methylmalate dehydratase large subunit: leuC; 3-isopropylmalate/(R)-2-methylmalate dehydratase small subunit: leuD.
(3) 2-Methylmaleate <=> D-erythro-3-Methylmalate. 2-Methylmaleate + H2O <=> D-erythro-3-Methylmalate (R03898, EC 4.2.1.35). Catalysed by 3-isopropylmalate/(R)-2-methylmalate dehydratase large subunit: leuC; 3-isopropylmalate/(R)-2-methylmalate dehydratase small subunit: leuD.
(4) D-erythro-3-Methylmalate <=> 2-Oxobutanoate. 2-Oxobutanoate + CO2 + NADH + H+ <=> D-erythro-3-Methylmalate + NAD+ (R00994, EC 1.1.1.85). Catalysed by 3-isopropylmalate dehydrogenase: IAG44_11425.

[Reaction sequence 90 (genes listed for only part of it)]
(1) GMP <=> Guanosine. GMP + H2O <=> Guanosine + Orthophosphate (R01227, EC 3.1.3.5). Catalysed by 5'-nucleotidase: IAG44_22240; 5'-nucleotidase: IAG44_25800.
(2) Guanosine <=> Guanine. Guanosine + Orthophosphate <=> Guanine + alpha-D-Ribose 1-phosphate (R02147, EC 2.4.2.1). Catalysed by purine-nucleoside phosphorylase: IAG44_14740; purine-nucleoside/S-methyl-5'-thioadenosine phosphorylase / adenosine deaminase: pgeF.
(3) Guanine <=> Xanthine. Reaction R01676. No gene is listed for this step.
(4) Xanthine <=> Urate. Reaction R02103 (IAG44_00530, IAG44_41590, IAG44_00535, IAG44_03865, IAG44_41585, IAG44_00540, IAG44_41580), as in step 1 of reaction sequence 22.

[Reaction sequence 91 (genes listed for only part of it)]
(1) 5-(2-Hydroxyethyl)-4-methylthiazole <=> 4-Methyl-5-(2-phosphooxyethyl)thiazole. Reaction R04448. No gene is listed for this step.
(2) New starting compound: 4-Amino-5-hydroxymethyl-2-methylpyrimidine <=> 4-Amino-2-methyl-5-(phosphooxymethyl)pyrimidine. ATP + 4-Amino-5-hydroxymethyl-2-methylpyrimidine <=> ADP + 4-Amino-2-methyl-5-(phosphooxymethyl)pyrimidine (R03471, EC 2.7.1.49). Catalysed by hydroxymethylpyrimidine/phosphomethylpyrimidine kinase: thiD.
(3) 4-Amino-2-methyl-5-(phosphooxymethyl)pyrimidine <=> 4-Amino-5-hydroxymethyl-2-methylpyrimidine diphosphate. Reaction R04509 (thiD), as in step 7 of reaction sequence 74.
(4) 4-Amino-5-hydroxymethyl-2-methylpyrimidine diphosphate + 4-Methyl-5-(2-phosphooxyethyl)thiazole <=> Thiamin monophosphate. 4-Amino-5-hydroxymethyl-2-methylpyrimidine diphosphate + 4-Methyl-5-(2-phosphooxyethyl)thiazole <=> Diphosphate + Thiamin monophosphate (R03223, EC 2.5.1.3). Catalysed by thiamine-phosphate pyrophosphorylase: IAG44_29675.

[Reaction sequence 92 (genes listed for only part of it)]
(1) L-Glutamate + L-Cysteine <=> gamma-L-Glutamyl-L-cysteine. ATP + L-Glutamate + L-Cysteine <=> ADP + Orthophosphate + gamma-L-Glutamyl-L-cysteine (R00894, EC 6.3.2.2). Catalysed by glutamate---cysteine ligase: egtA (IAG44_35320).
(2) New starting compound: L-Histidine <=> Hercynine. L-Histidine + 3 S-Adenosyl-L-methionine + H+ <=> Hercynine + 3 S-Adenosyl-L-homocysteine (R01169, EC 2.1.1.44). Catalysed by L-histidine Nalpha-methyltransferase: egtD (IAG44_35305).
(3) gamma-L-Glutamyl-L-cysteine + Hercynine <=> gamma-L-Glutamyl-S-(hercyn-2-yl)-L-cysteine S-oxide. Reaction R11013. No gene is listed for this step.
(4) gamma-L-Glutamyl-S-(hercyn-2-yl)-L-cysteine S-oxide <=> S-(Hercyn-2-yl)-L-cysteine S-oxide. gamma-L-Glutamyl-S-(hercyn-2-yl)-L-cysteine S-oxide + H2O <=> S-(Hercyn-2-yl)-L-cysteine S-oxide + L-Glutamate (R11021, EC 3.5.1.118). Catalysed by gamma-glutamyl hercynylcysteine S-oxide hydrolase: egtC (IAG44_35310).
(5) S-(Hercyn-2-yl)-L-cysteine S-oxide <=> Ergothioneine. Reaction R11023. No gene is listed for this step.

[Reaction sequence 93 (genes listed for only part of it)]
(1) L-Tyrosine <=> 3,4-Dihydroxy-L-phenylalanine. L-Tyrosine + Oxygen <=> 3,4-Dihydroxy-L-phenylalanine + H2O (R00731, EC 1.14.18.1). Catalysed by tyrosinase: IAG44_26605.
(2) 3,4-Dihydroxy-L-phenylalanine <=> Dopamine. 3,4-Dihydroxy-L-phenylalanine <=> Dopamine + CO2 (R02080, EC 4.1.1.28). Catalysed by aromatic-L-amino-acid/L-tryptophan decarboxylase: IAG44_40920.
(3) Dopamine <=> L-Noradrenaline. Reaction R02535. No gene is listed for this step.
(4) L-Noradrenaline <=> L-Adrenaline. Reaction R02533. No gene is listed for this step.

[Reaction sequence 94 (genes listed for only part of it)]
(1) Triacylglycerol <=> 1,2-Diacyl-sn-glycerol. Triacylglycerol + H2O <=> 1,2-Diacyl-sn-glycerol + Fatty acid (R02250, EC 3.1.1.3). Catalysed by triacylglycerol lipase: IAG44_34195.
(2) 1,2-Diacyl-sn-glycerol <=> 1-Acylglycerol. 1,2-Diacyl-sn-glycerol + H2O <=> 1-Acylglycerol + Fatty acid (R02687, EC 3.1.1.3). Catalysed by triacylglycerol lipase: IAG44_34195.
(3) 1-Acylglycerol <=> Glycerol. Reaction R01351. No gene is listed for this step.

[Reaction sequence 95 (genes listed for only part of it)]
(1) Toluene <=> Benzyl alcohol. Reaction R02550. No gene is listed for this step.
(2) Benzyl alcohol <=> Benzaldehyde. Benzyl alcohol + NAD+ <=> Benzaldehyde + NADH + H+ (R01763, EC 1.1.1.90). Catalysed by aryl-alcohol dehydrogenase: IAG44_34845, IAG44_36775.
(3) Benzaldehyde <=> Benzoate. Benzaldehyde + NAD+ + H2O <=> Benzoate + NADH + H+ (R01419, EC 1.2.1.28). Catalysed by benzaldehyde dehydrogenase (NAD): IAG44_35985, IAG44_41030.

[Reaction sequence 96 (genes listed for only part of it)]
(1) Malonyl-CoA <=> 2-Hydroxy-5-methyl-1-naphthoate. Reaction R11125. No gene is listed for this step.
(2) 2-Hydroxy-5-methyl-1-naphthoate <=> 2,7-Dihydroxy-5-methyl-1-naphthoate. 2-Hydroxy-5-methyl-1-naphthoate + 2 Reduced ferredoxin + 2 H+ + Oxygen <=> 2,7-Dihydroxy-5-methyl-1-naphthoate + 2 Oxidized ferredoxin + H2O (R10796, EC 1.14.15.31). Catalysed by 2-hydroxy-5-methyl-1-naphthoate 7-hydroxylase: IAG44_02330, IAG44_03650, IAG44_38110.
(3) 2,7-Dihydroxy-5-methyl-1-naphthoate <=> 2-Hydroxy-7-methoxy-5-methyl-1-naphthoate. S-Adenosyl-L-methionine + 2,7-Dihydroxy-5-methyl-1-naphthoate <=> S-Adenosyl-L-homocysteine + 2-Hydroxy-7-methoxy-5-methyl-1-naphthoate (R10963, EC 2.1.1.303). Catalysed by 2,7-dihydroxy-5-methyl-1-naphthoate 7-O-methyltransferase: IAG44_38680.
(4) 2-Hydroxy-7-methoxy-5-methyl-1-naphthoate <=> 2-Hydroxy-7-methoxy-5-methyl-1-naphthoyl-CoA. Reaction R10771. No gene is listed for this step.

[Reaction sequence 97]
(1) Starch <=> D-Glucose 1-phosphate. Starch + Orthophosphate <=> Amylose + D-Glucose 1-phosphate (R02111, EC 2.4.1.1). Catalysed by glycogen phosphorylase: glgP (IAG44_11925); 4-alpha-glucanotransferase: malQ (IAG44_26885).
(2) D-Glucose 1-phosphate <=> D-Glucose 6-phosphate (R08639, EC 5.4.2.2). Catalysed by phosphoglucomutase: IAG44_02195.

[Reaction sequence 98 (genes listed for only part of it)]
(1) dTDP-4-oxo-6-deoxy-D-glucose <=> dTDP-4-amino-4,6-dideoxy-D-glucose. dTDP-4-amino-4,6-dideoxy-D-glucose + 2-Oxoglutarate <=> dTDP-4-oxo-6-deoxy-D-glucose + L-Glutamate (R02773, EC 2.6.1.33). Catalysed by dTDP-4-amino-4,6-dideoxy-D-glucose transaminase: IAG44_16020.
(2) dTDP-4-amino-4,6-dideoxy-D-glucose <=> dTDP-3-oxo-4,6-dideoxy-D-glucose. dTDP-4-amino-4,6-dideoxy-D-glucose + S-Adenosyl-L-methionine + Reduced acceptor <=> dTDP-3-oxo-4,6-dideoxy-D-glucose + Ammonia + L-Methionine + 5'-Deoxyadenosine + Acceptor (R08583, EC 4.3.1.30). Catalysed by dTDP-4-amino-4,6-dideoxy-D-glucose ammonia-lyase: desII (IAG44_15960).
(3) dTDP-3-oxo-4,6-dideoxy-D-glucose <=> dTDP-3-amino-3,4,6-trideoxy-D-glucose. Reaction R06426. No gene is listed for this step.
(4) dTDP-3-amino-3,4,6-trideoxy-D-glucose <=> dTDP-D-desosamine. Reaction R06427. No gene is listed for this step.

[Reaction sequence 99 (genes listed for only part of it)]
(1) L-Aspartate 4-semialdehyde <=> 2-Amino-4,5-dihydroxy-6-oxo-7-(phosphooxy)heptanoate. 2-Amino-4,5-dihydroxy-6-oxo-7-(phosphooxy)heptanoate <=> Glycerone phosphate + L-Aspartate 4-semialdehyde (R10673, EC 4.1.2.56). Catalysed by 2-amino-4,5-dihydroxy-6-oxo-7-(phosphooxy)heptanoate synthase: IAG44_38350.
(2) 2-Amino-4,5-dihydroxy-6-oxo-7-(phosphooxy)heptanoate <=> 3-Amino-4-hydroxybenzoate. 2-Amino-4,5-dihydroxy-6-oxo-7-(phosphooxy)heptanoate <=> 3-Amino-4-hydroxybenzoate + Orthophosphate + 2 H2O (R10469, EC 4.1.99.20). Catalysed by 3-amino-4-hydroxybenzoic acid synthase: IAG44_38355.
(3) 3-Amino-4-hydroxybenzoate <=> Grixazone B. Reaction R10720. No gene is listed for this step.

[Further reactions]
  Acetoacetyl-[acp] <=> (3R)-3-Hydroxybutanoyl-[acyl-carrier protein]. (3R)-3-Hydroxybutanoyl-[acyl-carrier protein] + NADP+ <=> Acetoacetyl-[acp] + NADPH + H+ (R04533, EC 1.1.1.100). Catalysed by 3-oxoacyl-[acyl-carrier protein] reductase: IAG44_01205, IAG44_02960, IAG44_03055, IAG44_03515, IAG44_09595, IAG44_09645, IAG44_10400, IAG44_11620, IAG44_16720, IAG44_31260, fabG (IAG44_31345), fabG (IAG44_33850), IAG44_40285, IAG44_40525, IAG44_41390, IAG44_41400.

The pathway described above: Metabolic pathways - Streptomyces roseirectus
KEGG pathway sroi01100
